One subsystem of AGORA2 Staphylococcus aureus M0562, a genome-scale metabolic model of Staphylococcus aureus M0562, version 2.01: 21 reactions and 21 genes.

- Citrate <=> cis-Aconitate + H2O in the cytosol. aconitase (half-reaction A, Citrate hydro-lyase) (EC 4.2.1.3), encoded by unknown gene and UII_RS10345.
- cis-Aconitate + H2O <=> Isocitrate in the cytosol. aconitase (half-reaction B, Isocitrate hydro-lyase) (EC 4.2.1.3), encoded by UII_RS10345 and unknown gene.
- Isocitrate + NAD+ => 2-Oxoglutarate + CO2 + NADH in the cytosol. isocitrate dehydrogenase NAD irreversible, no gene assigned.
- CO2 + Reduced ferredoxin + Succinyl-CoA <=> 2-Oxoglutarate + CoA + Oxidized ferredoxin + H+ in the cytosol. 2-oxoglutarate synthase (rev) (EC 1.2.7.3), encoded by UII_RS10040 or UII_RS10045.
- 2-Oxoglutarate + H+ + Thiamine diphosphate => 3-Carboxy-1-hydroxypropyl-ThPP + CO2 in the cytosol. 2-oxoglutarate dehydrogenase (EC 1.2.4.2), encoded by 1158535.3.1319_12.peg or 1158535.3.1320_11.peg.
- 3-Carboxy-1-hydroxypropyl-ThPP + lipoamide <=> S-Succinyldihydrolipoamide + Thiamine diphosphate in the cytosol. 3-Carboxy-1-hydroxypropyl-ThPP:lipoamide (EC 1.2.4.2), encoded by 1158535.3.1319_12.peg or 1158535.3.1320_11.peg.
- Isocitrate + NADP+ => 2-Oxoglutarate + CO2 + NADPH in the cytosol. Isocitrate Dehydrogenase (NADP) (EC 1.1.1.42), encoded by 1158535.3.1601_7.peg.
- Citrate + CoA + H+ <=> Acetyl-CoA + H2O + Oxaloacetate in the cytosol. Oxaloacetate synthase, reversible (EC 2.3.3.1, 2.3.3.3, 4.1.3.7), encoded by 1158535.3.1602.peg.
- L-malate + NAD+ <=> H+ + NADH + Oxaloacetate in the cytosol. Malate Dehydrogenase (EC 1.1.1.299, 1.1.1.37), encoded by 1158535.3.187_38.peg.
- ATP + Oxaloacetate => ADP + CO2 + Phosphoenolpyruvate in the cytosol. phosphoenolpyruvate carboxykinase (EC 4.1.1.49), encoded by 1158535.3.1693_20.peg.
- FADH2 + Ubiquinone-8 <=> FAD + Ubiquinol-8 in the cytosol. succinate dehyrdogenase (EC 1.3.99.1), encoded by (UII_RS09335 and UII_RS09330) or UII_RS09325.
- Fumarate + Ubiquinol-8 => Ubiquinone-8 + Succinate in the cytosol. fumarate reductase (EC 1.3.99.1), no gene assigned.
- FAD + Succinate <=> FADH2 + Fumarate in the cytosol. succinate dehydrogenase (EC 1.3.5.2), encoded by UII_RS09325 and UII_RS09330 and UII_RS09335.
- Fumarate + H2O <=> L-malate in the cytosol. Fumarase (EC 4.2.1.2), encoded by 1158535.3.1755_36.peg.
- FAD + L-malate => FADH2 + Oxaloacetate in the cytosol. (S)-Malate:FAD oxidoreductase, irreversible, encoded by UII_RS16680 or UII_RS15495.
- L-malate + Ubiquinone-8 => Oxaloacetate + Ubiquinol-8 in the cytosol. Malate dehydrogenase (ubiquinone 8 as acceptor) (EC 1.1.5.4), encoded by 1158535.3.2272_40.peg.
- L-malate + Menaquinone 8 => Menaquinol 8 + Oxaloacetate in the cytosol. Malate dehydrogenase (menaquinone 8 as acceptor) (EC 1.1.5.4), encoded by 1158535.3.2272_40.peg.
- Ubiquinone-8 + Succinate => Fumarate + Ubiquinol-8 in the cytosol. succinate dehydrogenase (irreversible) (EC 1.3.5.2), encoded by 1158535.3.1050_32.peg or 1158535.3.1051_27.peg or 1158535.3.1052_28.peg.
- Menaquinone 8 + Succinate => Fumarate + Menaquinol 8 in the cytosol. succinate dehydrogenase (irreversible) (menaquinone8), encoded by 1158535.3.1050_32.peg or 1158535.3.1051_27.peg or 1158535.3.1052_28.peg.
- ATP + CoA + Succinate <=> ADP + phosphate + Succinyl-CoA in the cytosol. succinyl-CoA synthetase (ADP-forming) (EC 6.2.1.5), encoded by 1158535.3.1152_21.peg or 1158535.3.1153_20.peg.
- dihydrolipoamide + Succinyl-CoA => S-Succinyldihydrolipoamide + CoA in the cytosol. succinyl-CoA:enzyme N6-(dihydrolipoyl)lysine S-succinyltransferase, irreversible, encoded by 1158535.3.1319_12.peg or 1158535.3.1320_11.peg.

Subsystem: Citric acid cycle